Metabolic pathways - Pseudomonas synxantha LBUM223 (part 5 of 10)
KEGG pathway pfb01100
Organism: Pseudomonas synxantha LBUM223 (Prokaryotes > Bacteria > other Gammaproteobacteria > Pseudomonas)
The steps and any description are KEGG's general ones. This genome's genes are matched to them by orthology.

Cysteine biosynthesis, serine => cysteine (module M00021, complete in this genome)
(2) O-Acetyl-L-serine + Hydrogen sulfide <=> L-Cysteine. O-Acetyl-L-serine + Hydrogen sulfide <=> L-Cysteine + Acetate (R00897, EC 2.5.1.47). Catalysed by cysteine synthase: VO64_4681, VO64_4914.

Cysteine biosynthesis, homocysteine + serine => cysteine (module M00338, complete in this genome)
(1) L-Serine + L-Homocysteine <=> L-Cystathionine. L-Serine + L-Homocysteine <=> L-Cystathionine + H2O (R01290, EC 4.2.1.22). Catalysed by cystathionine beta-synthase: VO64_0543.
(2) L-Cystathionine <=> L-Cysteine. L-Cystathionine + H2O <=> L-Cysteine + Ammonia + 2-Oxobutanoate (R01001, EC 4.4.1.1). Catalysed by cystathionine gamma-lyase: VO64_0544.

Glutathione biosynthesis, glutamate => glutathione (module M00118, complete in this genome)
(1) L-Glutamate <=> gamma-L-Glutamyl-L-cysteine. ATP + L-Glutamate + L-Cysteine <=> ADP + Orthophosphate + gamma-L-Glutamyl-L-cysteine (R00894, EC 6.3.2.2). Catalysed by glutamate---cysteine ligase: VO64_3308; glutamate---cysteine ligase / carboxylate-amine ligase: VO64_0837.
(2) gamma-L-Glutamyl-L-cysteine <=> Glutathione. ATP + gamma-L-Glutamyl-L-cysteine + Glycine <=> ADP + Orthophosphate + Glutathione (R00497, EC 6.3.2.3). Catalysed by glutathione synthase: VO64_2639.

Anthranilate degradation, anthranilate => catechol (module M00637, complete in this genome)
(1) Anthranilate <=> Catechol. Anthranilate + Oxygen + NADH + H+ <=> Catechol + Ammonia + CO2 + NAD+ (R00823, EC 1.14.12.1). Catalysed by anthranilate 1,2-dioxygenase (deaminating, decarboxylating) large subunit: VO64_2036; anthranilate 1,2-dioxygenase (deaminating, decarboxylating) small subunit: VO64_2037; anthranilate 1,2-dioxygenase reductase component: VO64_2038. Alternatively: Anthranilate + Oxygen + NADPH + H+ <=> Catechol + Ammonia + CO2 + NADP+ (R00825, EC 1.14.12.1). Catalysed by anthranilate 1,2-dioxygenase (deaminating, decarboxylating) large subunit: VO64_2036; anthranilate 1,2-dioxygenase (deaminating, decarboxylating) small subunit: VO64_2037; anthranilate 1,2-dioxygenase reductase component: VO64_2038.

Proline degradation, proline => glutamate (module M00970, complete in this genome)
(1) L-Proline <=> (S)-1-Pyrroline-5-carboxylate. L-Proline + Quinone <=> (S)-1-Pyrroline-5-carboxylate + Hydroquinone (R01253, EC 1.5.5.2). Catalysed by RHH-type transcriptional regulator, proline utilization regulon repressor / proline dehydrogenase / delta 1-pyrroline-5-carboxylate dehydrogenase: VO64_3532.
(2) (S)-1-Pyrroline-5-carboxylate <=> L-Glutamate 5-semialdehyde. L-Glutamate 5-semialdehyde <=> (S)-1-Pyrroline-5-carboxylate + H2O (R03314). Non-enzymatic.
(3) L-Glutamate 5-semialdehyde <=> L-Glutamate. L-Glutamate 5-semialdehyde + NADP+ + H2O <=> L-Glutamate + NADPH + H+ (R13148, EC 1.2.1.88). Catalysed by RHH-type transcriptional regulator, proline utilization regulon repressor / proline dehydrogenase / delta 1-pyrroline-5-carboxylate dehydrogenase: VO64_3532.

Cobalamin biosynthesis, aerobic, uroporphyrinogen III => precorrin 2 => cobyrinate a,c-diamide (module M00925, partly present)
(1) Uroporphyrinogen III <=> Precorrin 2. Reaction R03194 (VO64_0886, VO64_4928, VO64_2817), as in step 6 of module M00846.
(2) Precorrin 2 <=> Precorrin 3A. S-Adenosyl-L-methionine + Precorrin 2 <=> S-Adenosyl-L-homocysteine + Precorrin 3A + H+ (R03948, EC 2.1.1.130). Catalysed by precorrin-2/cobalt-factor-2 C20-methyltransferase: VO64_3681.
(3) Precorrin 3A <=> Precorrin 3B. Precorrin 3A + Oxygen + NADH + H+ <=> Precorrin 3B + NAD+ + H2O (R05217, EC 1.14.13.83). Catalysed by precorrin-3B synthase: VO64_3679.
(4) Precorrin 3B <=> Precorrin 4. S-Adenosyl-L-methionine + Precorrin 3B <=> S-Adenosyl-L-homocysteine + Precorrin 4 (R05180, EC 2.1.1.131). Catalysed by cobalt-precorrin 5A hydrolase / cobalt-factor III methyltransferase / precorrin-3B C17-methyltransferase: VO64_3682.
(5) Precorrin 4 <=> Precorrin 5. S-Adenosyl-L-methionine + Precorrin 4 <=> S-Adenosyl-L-homocysteine + Precorrin 5 (R05181, EC 2.1.1.133). Catalysed by precorrin-4/cobalt-precorrin-4 C11-methyltransferase: VO64_5755.
(6) Precorrin 5 <=> Precorrin 6X. Precorrin 6X + Acetate + S-Adenosyl-L-homocysteine <=> Precorrin 5 + S-Adenosyl-L-methionine + H2O (R05219, EC 2.1.1.152). Catalysed by precorrin-6A synthase: VO64_5585.
(7) Precorrin 6X <=> Precorrin 6Y. Precorrin 6Y + NADP+ <=> Precorrin 6X + NADPH + H+ (R05150, EC 1.3.1.54). Catalysed by precorrin-6A/cobalt-precorrin-6A reductase: VO64_3677.
(8) Precorrin 6Y <=> Precorrin 8X. 2 S-Adenosyl-L-methionine + Precorrin 6Y <=> 2 S-Adenosyl-L-homocysteine + Precorrin 8X + CO2 (R05149, EC 2.1.1.132). Catalysed by precorrin-6B C5,15-methyltransferase / cobalt-precorrin-6B C5,C15-methyltransferase: VO64_3678.
(9) Precorrin 8X <=> Hydrogenobyrinate (R05177, EC 5.4.99.61). Catalysed by precorrin-8X/cobalt-precorrin-8 methylmutase: VO64_3680.
(10) Hydrogenobyrinate <=> Hydrogenobyrinate a,c diamide. Hydrogenobyrinate + 2 L-Glutamine + 2 ATP + 2 H2O <=> Hydrogenobyrinate a,c diamide + 2 Orthophosphate + 2 L-Glutamate + 2 ADP (R05224, EC 6.3.5.9). Catalysed by cobyrinic acid a,c-diamide synthase: VO64_5045.
(11) Hydrogenobyrinate a,c diamide <=> Cob(II)yrinate a,c diamide. Hydrogenobyrinate a,c diamide + Cobalt ion + ATP + H2O <=> Cob(II)yrinate a,c diamide + Orthophosphate + ADP + H+ (R05227, EC 6.6.1.2). Catalysed by cobaltochelatase CobN: VO64_5762.

Cobalamin biosynthesis, anaerobic, uroporphyrinogen III => sirohydrochlorin => cobyrinate a,c-diamide (module M00924, partly present)
(1) Uroporphyrinogen III <=> Precorrin 2. Reaction R03194 (VO64_0886, VO64_4928, VO64_2817), as in step 6 of module M00846.
(2) Precorrin 2 <=> Sirohydrochlorin. Reaction R03947 (VO64_0886), as in step 7 of module M00846.
(3) Sirohydrochlorin <=> Cobalt-sirohydrochlorin. Reaction R05807. No gene is listed for this step.
(4) Cobalt-sirohydrochlorin <=> Cobalt-factor III. Cobalt-sirohydrochlorin + S-Adenosyl-L-methionine <=> Cobalt-factor III + S-Adenosyl-L-homocysteine (R05808, EC 2.1.1.151). Catalysed by precorrin-2/cobalt-factor-2 C20-methyltransferase: VO64_3681.
(5) Cobalt-factor III <=> Cobalt-precorrin 4. S-Adenosyl-L-methionine + Cobalt-factor III + Reduced acceptor <=> S-Adenosyl-L-homocysteine + Cobalt-precorrin 4 + Acceptor (R11580, EC 2.1.1.272). Catalysed by cobalt-precorrin 5A hydrolase / cobalt-factor III methyltransferase / precorrin-3B C17-methyltransferase: VO64_3682.
(6) Cobalt-precorrin 4 <=> Cobalt-precorrin 5A. Cobalt-precorrin 4 + S-Adenosyl-L-methionine <=> Cobalt-precorrin 5A + S-Adenosyl-L-homocysteine (R05810, EC 2.1.1.271). Catalysed by precorrin-4/cobalt-precorrin-4 C11-methyltransferase: VO64_5755.
(7) Cobalt-precorrin 5A <=> Cobalt-precorrin 5B. Cobalt-precorrin 5A + H2O <=> Cobalt-precorrin 5B + Acetaldehyde (R07772, EC 3.7.1.12). Catalysed by cobalt-precorrin 5A hydrolase: VO64_5756; cobalt-precorrin 5A hydrolase / cobalt-factor III methyltransferase / precorrin-3B C17-methyltransferase: VO64_3682.
(8) Cobalt-precorrin 5B <=> Cobalt-precorrin 6. Reaction R07773. No gene is listed for this step.
(9) Cobalt-precorrin 6 <=> Cobalt-dihydro-precorrin 6. Cobalt-precorrin 6 + NADH + H+ <=> Cobalt-dihydro-precorrin 6 + NAD+ (R05812, EC 1.3.1.106). Catalysed by precorrin-6A/cobalt-precorrin-6A reductase: VO64_3677.
(10) Cobalt-dihydro-precorrin 6 <=> Cobalt-precorrin 7. Cobalt-dihydro-precorrin 6 + S-Adenosyl-L-methionine <=> Cobalt-precorrin 7 + S-Adenosyl-L-homocysteine + CO2 (R07774, EC 2.1.1.196). Catalysed by precorrin-6B C5,15-methyltransferase / cobalt-precorrin-6B C5,C15-methyltransferase: VO64_3678.
(11) Cobalt-precorrin 7 <=> Cobalt-precorrin 8. Cobalt-precorrin 7 + S-Adenosyl-L-methionine <=> Cobalt-precorrin 8 + S-Adenosyl-L-homocysteine (R07775, EC 2.1.1.289). Catalysed by precorrin-6B C5,15-methyltransferase / cobalt-precorrin-6B C5,C15-methyltransferase: VO64_3678.
(12) Cobalt-precorrin 8 <=> Cobyrinate (R05814, EC 5.4.99.60). Catalysed by precorrin-8X/cobalt-precorrin-8 methylmutase: VO64_3680.
(13) Cobyrinate <=> Cob(II)yrinate a,c diamide. Cobyrinate + 2 L-Glutamine + 2 ATP + 2 H2O <=> Cob(II)yrinate a,c diamide + 2 L-Glutamate + 2 ADP + 2 Orthophosphate (R05815, EC 6.3.5.11). Catalysed by cobyrinic acid a,c-diamide synthase: VO64_5045.

KDO2-lipid A biosynthesis, Raetz pathway, LpxL-LpxM type (module M00060, partly present)
(1) UDP-N-acetyl-alpha-D-glucosamine <=> UDP-3-O-(3-hydroxytetradecanoyl)-N-acetylglucosamine. (3R)-3-Hydroxytetradecanoyl-[acyl-carrier protein] + UDP-N-acetyl-alpha-D-glucosamine <=> Acyl-carrier protein + UDP-3-O-(3-hydroxytetradecanoyl)-N-acetylglucosamine (R04567, EC 2.3.1.129). Catalysed by UDP-N-acetylglucosamine acyltransferase: VO64_4441.
(2) UDP-3-O-(3-hydroxytetradecanoyl)-N-acetylglucosamine <=> UDP-3-O-(3-hydroxytetradecanoyl)-D-glucosamine. UDP-3-O-(3-hydroxytetradecanoyl)-N-acetylglucosamine + H2O <=> UDP-3-O-(3-hydroxytetradecanoyl)-D-glucosamine + Acetate (R04587, EC 3.5.1.108). Catalysed by UDP-3-O-[3-hydroxymyristoyl] N-acetylglucosamine deacetylase: VO64_4032.
(3) UDP-3-O-(3-hydroxytetradecanoyl)-D-glucosamine <=> UDP-2,3-bis(3-hydroxytetradecanoyl)glucosamine. UDP-3-O-(3-hydroxytetradecanoyl)-D-glucosamine + (3R)-3-Hydroxytetradecanoyl-[acyl-carrier protein] <=> UDP-2,3-bis(3-hydroxytetradecanoyl)glucosamine + Acyl-carrier protein (R04550, EC 2.3.1.191). Catalysed by UDP-3-O-[3-hydroxymyristoyl] glucosamine N-acyltransferase: VO64_4439.
(4) UDP-2,3-bis(3-hydroxytetradecanoyl)glucosamine <=> Lipid X. UDP-2,3-bis(3-hydroxytetradecanoyl)glucosamine + H2O <=> UMP + Lipid X (R04549, EC 3.6.1.54). Catalysed by UDP-2,3-diacylglucosamine hydrolase: VO64_0955.
(5) UDP-2,3-bis(3-hydroxytetradecanoyl)glucosamine + Lipid X <=> Lipid A disaccharide. UDP-2,3-bis(3-hydroxytetradecanoyl)glucosamine + Lipid X <=> UDP + Lipid A disaccharide (R04606, EC 2.4.1.182). Catalysed by lipid-A-disaccharide synthase: VO64_4442.
(6) Lipid A disaccharide <=> 2,3,2'3'-Tetrakis(3-hydroxytetradecanoyl)-D-glucosaminyl-1,6-beta-D-glucosamine 1,4'-bisphosphate. ATP + Lipid A disaccharide <=> ADP + 2,3,2'3'-Tetrakis(3-hydroxytetradecanoyl)-D-glucosaminyl-1,6-beta-D-glucosamine 1,4'-bisphosphate (R04657, EC 2.7.1.130). Catalysed by tetraacyldisaccharide 4'-kinase: VO64_0860.
(7) 2,3,2'3'-Tetrakis(3-hydroxytetradecanoyl)-D-glucosaminyl-1,6-beta-D-glucosamine 1,4'-bisphosphate <=> 3-Deoxy-D-manno-octulosonyl-lipid IV(A). 2,3,2'3'-Tetrakis(3-hydroxytetradecanoyl)-D-glucosaminyl-1,6-beta-D-glucosamine 1,4'-bisphosphate + CMP-3-deoxy-D-manno-octulosonate <=> 3-Deoxy-D-manno-octulosonyl-lipid IV(A) + CMP (R04658, EC 2.4.99.12). Catalysed by 3-deoxy-D-manno-octulosonic-acid transferase: VO64_3566.
(8) 3-Deoxy-D-manno-octulosonyl-lipid IV(A) <=> KDO2-lipid IVA. 3-Deoxy-D-manno-octulosonyl-lipid IV(A) + CMP-3-deoxy-D-manno-octulosonate <=> KDO2-lipid IVA + CMP (R05074, EC 2.4.99.13). Catalysed by 3-deoxy-D-manno-octulosonic-acid transferase: VO64_3566.
(9) KDO2-lipid IVA <=> Lauroyl-KDO2-lipid IV(A). Dodecanoyl-[acyl-carrier protein] + KDO2-lipid IVA <=> Lauroyl-KDO2-lipid IV(A) + Acyl-carrier protein (R05146, EC 2.3.1.241). Catalysed by Kdo2-lipid IVA lauroyltransferase/acyltransferase: VO64_3059, VO64_5166.
(10) Lauroyl-KDO2-lipid IV(A) <=> KDO2-lipid A. Reaction R05075. No gene is listed for this step.

Methionine biosynthesis, aspartate => homoserine => methionine (module M00017, partly present)
(1) L-Aspartate <=> 4-Phospho-L-aspartate. Reaction R00480 (VO64_1597), as in step 1 of module M00016.
(2) 4-Phospho-L-aspartate <=> L-Aspartate 4-semialdehyde. Reaction R02291 (VO64_1270), as in step 2 of module M00016.
(3) L-Aspartate 4-semialdehyde <=> L-Homoserine. Reaction R01773 (VO64_0209, VO64_1880), as in step 3 of module M00018. Alternatively: Reaction R01775 (VO64_0209, VO64_1880), as in step 3 of module M00018.
(4) L-Homoserine <=> O-Succinyl-L-homoserine. Succinyl-CoA + L-Homoserine <=> CoA + O-Succinyl-L-homoserine (R01777, EC 2.3.1.46). Catalysed by homoserine O-acetyltransferase/O-succinyltransferase: VO64_2652.
(5) O-Succinyl-L-homoserine <=> L-Cystathionine. Reaction R03260. No gene is listed for this step.
(6) From the product of step 3: L-Homoserine <=> O-Phospho-L-homoserine. Reaction R01771 (VO64_4899, VO64_3126), as in step 4 of module M00018.
(7) O-Phospho-L-homoserine <=> L-Cystathionine. Reaction R13363. No gene is listed for this step.
(8) L-Cystathionine <=> L-Homocysteine. L-Cystathionine + H2O <=> L-Homocysteine + Ammonia + Pyruvate (R01286, EC 4.4.1.13). Catalysed by cysteine-S-conjugate beta-lyase: VO64_0116.
(9) L-Homocysteine <=> L-Methionine. 5-Methyltetrahydrofolate + L-Homocysteine <=> Tetrahydrofolate + L-Methionine (R00946, EC 2.1.1.13). Catalysed by 5-methyltetrahydrofolate--homocysteine methyltransferase: VO64_5751. Alternatively: 5-Methyltetrahydropteroyltri-L-glutamate + L-Homocysteine <=> Tetrahydropteroyltri-L-glutamate + L-Methionine (R04405, EC 2.1.1.14). Catalysed by 5-methyltetrahydropteroyltriglutamate--homocysteine methyltransferase: VO64_5668.

Reductive citrate cycle (Arnon-Buchanan cycle) (module M00173, partly present)
(1) Acetyl-CoA <=> Pyruvate. Reaction R01196 or R10866. No gene is listed for this step.
(2) Pyruvate <=> Phosphoenolpyruvate. ATP + Pyruvate + H2O <=> AMP + Phosphoenolpyruvate + Orthophosphate (R00199, EC 2.7.9.2). Catalysed by pyruvate, water dikinase: VO64_4920.
(3) Phosphoenolpyruvate <=> Oxaloacetate. Orthophosphate + Oxaloacetate <=> H2O + Phosphoenolpyruvate + CO2 (R00345, EC 4.1.1.31). Catalysed by phosphoenolpyruvate carboxylase: VO64_4328, VO64_4398.
* Alternative to steps 2-3: Pyruvate <=> Oxaloacetate. ATP + Pyruvate + HCO3- <=> ADP + Orthophosphate + Oxaloacetate (R00344, EC 6.4.1.1). Catalysed by pyruvate carboxylase subunit A: VO64_2973; pyruvate carboxylase subunit B: VO64_2972.
(4) Oxaloacetate <=> (S)-Malate. Reaction R00342. No gene is listed for this step.
(5) (S)-Malate <=> Fumarate. Reaction R01082 (VO64_1828, VO64_3956, VO64_5225), as in step 9 of module M00009.
(6) Fumarate <=> Succinate. Reaction R02164 (VO64_1469, VO64_1468, VO64_1471, VO64_1470), as in step 8 of module M00009.
(7) Succinate <=> Succinyl-CoA. Reaction R00405 (VO64_1463, VO64_1464), as in step 7 of module M00009.
(8) Succinyl-CoA <=> 2-Oxoglutarate. Reaction R01197. No gene is listed for this step.
(9) 2-Oxoglutarate <=> Isocitrate. Reaction R00267 (VO64_0898, VO64_0899), as in step 3 of module M00009.
(10) Isocitrate <=> cis-Aconitate. Reaction R01900 (VO64_0600, VO64_4683), as in step 2 of module M00009.
(11) cis-Aconitate <=> Citrate. Reaction R01325 (VO64_0600, VO64_4683), as in step 2 of module M00009.
(12) Citrate <=> (3S)-Citryl-CoA. Reaction R01322. No gene is listed for this step.
(13) (3S)-Citryl-CoA <=> Oxaloacetate + Acetyl-CoA. Reaction R00354. No gene is listed for this step.

C5 isoprenoid biosynthesis, non-mevalonate pathway (module M00096, partly present)
(1) D-Glyceraldehyde 3-phosphate + Pyruvate <=> 1-Deoxy-D-xylulose 5-phosphate. Pyruvate + D-Glyceraldehyde 3-phosphate <=> 1-Deoxy-D-xylulose 5-phosphate + CO2 (R05636, EC 2.2.1.7). Catalysed by 1-deoxy-D-xylulose-5-phosphate synthase: VO64_2346.
(2) 1-Deoxy-D-xylulose 5-phosphate <=> 2-C-Methyl-D-erythritol 4-phosphate. 2-C-Methyl-D-erythritol 4-phosphate + NADP+ <=> 1-Deoxy-D-xylulose 5-phosphate + NADPH + H+ (R05688, EC 1.1.1.267). Catalysed by 1-deoxy-D-xylulose-5-phosphate reductoisomerase: VO64_4435.
(3) 2-C-Methyl-D-erythritol 4-phosphate <=> 4-(Cytidine 5'-diphospho)-2-C-methyl-D-erythritol. 2-C-Methyl-D-erythritol 4-phosphate + CTP <=> 4-(Cytidine 5'-diphospho)-2-C-methyl-D-erythritol + Diphosphate (R05633, EC 2.7.7.60). Catalysed by 2-C-methyl-D-erythritol 4-phosphate cytidylyltransferase: VO64_4453.
(4) 4-(Cytidine 5'-diphospho)-2-C-methyl-D-erythritol <=> 2-Phospho-4-(cytidine 5'-diphospho)-2-C-methyl-D-erythritol. 4-(Cytidine 5'-diphospho)-2-C-methyl-D-erythritol + ATP <=> 2-Phospho-4-(cytidine 5'-diphospho)-2-C-methyl-D-erythritol + ADP (R05634, EC 2.7.1.148). Catalysed by 4-diphosphocytidyl-2-C-methyl-D-erythritol kinase: VO64_3812.
(5) 2-Phospho-4-(cytidine 5'-diphospho)-2-C-methyl-D-erythritol <=> 2-C-Methyl-D-erythritol 2,4-cyclodiphosphate. 2-Phospho-4-(cytidine 5'-diphospho)-2-C-methyl-D-erythritol <=> 2-C-Methyl-D-erythritol 2,4-cyclodiphosphate + CMP (R05637, EC 4.6.1.12). Catalysed by 2-C-methyl-D-erythritol 2,4-cyclodiphosphate synthase: VO64_4458.
(6) 2-C-Methyl-D-erythritol 2,4-cyclodiphosphate <=> 1-Hydroxy-2-methyl-2-butenyl 4-diphosphate. 2-C-Methyl-D-erythritol 2,4-cyclodiphosphate + 2 Reduced ferredoxin <=> 1-Hydroxy-2-methyl-2-butenyl 4-diphosphate + H2O + 2 Oxidized ferredoxin (R08689, EC 1.17.7.1). Catalysed by (E)-4-hydroxy-3-methylbut-2-enyl-diphosphate synthase: VO64_1939. Alternatively: 1-Hydroxy-2-methyl-2-butenyl 4-diphosphate + H2O + Oxidized flavodoxin <=> 2-C-Methyl-D-erythritol 2,4-cyclodiphosphate + Reduced flavodoxin (R10859, EC 1.17.7.3). Catalysed by (E)-4-hydroxy-3-methylbut-2-enyl-diphosphate synthase: VO64_1939.
(7) 1-Hydroxy-2-methyl-2-butenyl 4-diphosphate <=> Isopentenyl diphosphate. 1-Hydroxy-2-methyl-2-butenyl 4-diphosphate + 2 Reduced ferredoxin + 2 H+ <=> Isopentenyl diphosphate + 2 Oxidized ferredoxin + H2O (R05884, EC 1.17.7.4). Catalysed by 4-hydroxy-3-methylbut-2-en-1-yl diphosphate reductase: VO64_3853.
(8) Isopentenyl diphosphate <=> Dimethylallyl diphosphate. Reaction R01123. No gene is listed for this step.

Pimeloyl-ACP biosynthesis, BioC-BioH pathway, malonyl-ACP => pimeloyl-ACP (module M00572, partly present)
(1) Malonyl-[acyl-carrier protein] <=> Malonyl-[acp] methyl ester. S-Adenosyl-L-methionine + Malonyl-[acyl-carrier protein] <=> S-Adenosyl-L-homocysteine + Malonyl-[acp] methyl ester (R09543, EC 2.1.1.197). Catalysed by malonyl-CoA O-methyltransferase: VO64_2500.
(2) Malonyl-[acp] methyl ester <=> 3-Ketoglutaryl-[acp] methyl ester. Malonyl-[acp] methyl ester + Malonyl-[acyl-carrier protein] <=> 3-Ketoglutaryl-[acp] methyl ester + CO2 + Acyl-carrier protein (R10115, EC 2.3.1.179, 2.3.1.41). Catalysed by 3-oxoacyl-[acyl-carrier-protein] synthase I: VO64_1449, VO64_3504; 3-oxoacyl-[acyl-carrier-protein] synthase II: VO64_0357, VO64_1549, VO64_3501.
(3) 3-Ketoglutaryl-[acp] methyl ester <=> 3-Hydroxyglutaryl-[acp] methyl ester. 3-Ketoglutaryl-[acp] methyl ester + NADPH + H+ <=> 3-Hydroxyglutaryl-[acp] methyl ester + NADP+ (R10116, EC 1.1.1.100). Catalysed by 3-oxoacyl-[acyl-carrier protein] reductase: VO64_0638, VO64_1108, VO64_1551, VO64_1682, VO64_3502, VO64_3728, VO64_4203, VO64_4204, VO64_4895.
(4) 3-Hydroxyglutaryl-[acp] methyl ester <=> Enoylglutaryl-[acp] methyl ester. 3-Hydroxyglutaryl-[acp] methyl ester <=> Enoylglutaryl-[acp] methyl ester + H2O (R10117, EC 4.2.1.59). Catalysed by 3-hydroxyacyl-[acyl-carrier-protein] dehydratase: VO64_4440.
(5) Enoylglutaryl-[acp] methyl ester <=> Glutaryl-[acp] methyl ester. Reaction R10118. No gene is listed for this step.
(6) Glutaryl-[acp] methyl ester <=> 3-Ketopimeloyl-[acp] methyl ester. Glutaryl-[acp] methyl ester + Malonyl-[acyl-carrier protein] <=> 3-Ketopimeloyl-[acp] methyl ester + CO2 + Acyl-carrier protein (R10119, EC 2.3.1.179, 2.3.1.41). Catalysed by 3-oxoacyl-[acyl-carrier-protein] synthase I: VO64_1449, VO64_3504; 3-oxoacyl-[acyl-carrier-protein] synthase II: VO64_0357, VO64_1549, VO64_3501.
(7) 3-Ketopimeloyl-[acp] methyl ester <=> 3-Hydroxypimeloyl-[acp] methyl ester. 3-Ketopimeloyl-[acp] methyl ester + NADPH + H+ <=> 3-Hydroxypimeloyl-[acp] methyl ester + NADP+ (R10120, EC 1.1.1.100). Catalysed by 3-oxoacyl-[acyl-carrier protein] reductase: VO64_0638, VO64_1108, VO64_1551, VO64_1682, VO64_3502, VO64_3728, VO64_4203, VO64_4204, VO64_4895.
(8) 3-Hydroxypimeloyl-[acp] methyl ester <=> Enoylpimeloyl-[acp] methyl ester. 3-Hydroxypimeloyl-[acp] methyl ester <=> Enoylpimeloyl-[acp] methyl ester + H2O (R10121, EC 4.2.1.59). Catalysed by 3-hydroxyacyl-[acyl-carrier-protein] dehydratase: VO64_4440.
(9) Enoylpimeloyl-[acp] methyl ester <=> Pimeloyl-[acyl-carrier protein] methyl ester. Reaction R10122. No gene is listed for this step.
(10) Pimeloyl-[acyl-carrier protein] methyl ester <=> Pimeloyl-[acyl-carrier protein]. Pimeloyl-[acyl-carrier protein] methyl ester + H2O <=> Pimeloyl-[acyl-carrier protein] + Methanol (R09725, EC 3.1.1.85). Catalysed by pimeloyl-[acyl-carrier protein] methyl ester esterase: VO64_2501.

Thiamine biosynthesis, prokaryotes, AIR (+ DXP/glycine) => TMP/TPP (module M00895, partly present)
(1) Sulfur-carrier protein <=> Adenylyl-[sulfur-carrier protein]. Reaction R07459. No gene is listed for this step.
(2) Adenylyl-[sulfur-carrier protein] <=> Thiocarboxy-[sulfur-carrier protein]. [Enzyme]-S-sulfanylcysteine + Adenylyl-[sulfur-carrier protein] + Reduced acceptor <=> AMP + Thiocarboxy-[sulfur-carrier protein] + [Enzyme]-cysteine + Acceptor (R07461, EC 2.8.1.4). Catalysed by tRNA uracil 4-sulfurtransferase: VO64_3426.
(3) New starting compound: Glycine <=> Iminoglycine. Glycine + Oxygen <=> Iminoglycine + Hydrogen peroxide (R07463, EC 1.4.3.19). Catalysed by glycine oxidase: VO64_3858.
(4) 1-Deoxy-D-xylulose 5-phosphate + Iminoglycine + Thiocarboxy-[sulfur-carrier protein] <=> 2-[(2R,5Z)-2-Carboxy-4-methylthiazol-5(2H)-ylidene]ethyl phosphate. 1-Deoxy-D-xylulose 5-phosphate + Iminoglycine + Thiocarboxy-[sulfur-carrier protein] <=> 2-[(2R,5Z)-2-Carboxy-4-methylthiazol-5(2H)-ylidene]ethyl phosphate + Sulfur-carrier protein + 2 H2O (R10247, EC 2.8.1.10). Catalysed by thiazole synthase: VO64_2659.
(5) 2-[(2R,5Z)-2-Carboxy-4-methylthiazol-5(2H)-ylidene]ethyl phosphate <=> 2-(2-Carboxy-4-methylthiazol-5-yl)ethyl phosphate. Reaction R09977. No gene is listed for this step.
(6) New starting compound: Aminoimidazole ribotide <=> 4-Amino-2-methyl-5-(phosphooxymethyl)pyrimidine. Aminoimidazole ribotide + S-Adenosyl-L-methionine <=> 4-Amino-2-methyl-5-(phosphooxymethyl)pyrimidine + 5'-Deoxyadenosine + L-Methionine + Formate + CO (R03472, EC 4.1.99.17). Catalysed by phosphomethylpyrimidine synthase: VO64_3568.
(7) 4-Amino-2-methyl-5-(phosphooxymethyl)pyrimidine <=> 4-Amino-5-hydroxymethyl-2-methylpyrimidine diphosphate. ATP + 4-Amino-2-methyl-5-(phosphooxymethyl)pyrimidine <=> ADP + 4-Amino-5-hydroxymethyl-2-methylpyrimidine diphosphate (R04509, EC 2.7.4.7). Catalysed by hydroxymethylpyrimidine/phosphomethylpyrimidine kinase: VO64_2264.
(8) 4-Amino-5-hydroxymethyl-2-methylpyrimidine diphosphate + 2-(2-Carboxy-4-methylthiazol-5-yl)ethyl phosphate <=> Thiamin monophosphate. 4-Amino-5-hydroxymethyl-2-methylpyrimidine diphosphate + 2-(2-Carboxy-4-methylthiazol-5-yl)ethyl phosphate <=> Thiamin monophosphate + Diphosphate + CO2 (R10712, EC 2.5.1.3). Catalysed by thiamine-phosphate pyrophosphorylase: VO64_2265.
(9) Thiamin monophosphate <=> Thiamin diphosphate. ATP + Thiamin monophosphate <=> ADP + Thiamin diphosphate (R00617, EC 2.7.4.16). Catalysed by thiamine-monophosphate kinase: VO64_2352.

De novo pyrimidine biosynthesis, glutamine (+ PRPP) => UMP (module M00051, partly present)
(1) L-Glutamine <=> Carbamoyl phosphate. 2 ATP + L-Glutamine + HCO3- + H2O <=> 2 ADP + Orthophosphate + L-Glutamate + Carbamoyl phosphate (R00575, EC 6.3.5.5). Catalysed by carbamoyl-phosphate synthase large subunit: VO64_2108; carbamoyl-phosphate synthase small subunit: VO64_2109.
(2) Carbamoyl phosphate <=> N-Carbamoyl-L-aspartate. Carbamoyl phosphate + L-Aspartate <=> Orthophosphate + N-Carbamoyl-L-aspartate (R01397, EC 2.1.3.2). Catalysed by aspartate carbamoyltransferase catalytic subunit: VO64_2644.
(3) N-Carbamoyl-L-aspartate <=> (S)-Dihydroorotate. (S)-Dihydroorotate + H2O <=> N-Carbamoyl-L-aspartate (R01993, EC 3.5.2.3). Catalysed by dihydroorotase: VO64_2645, VO64_4271.
(4) (S)-Dihydroorotate <=> Orotate. (S)-Dihydroorotate + Quinone <=> Orotate + Hydroquinone (R01868, EC 1.3.5.2). Catalysed by dihydroorotate dehydrogenase: VO64_4941.
(5) Orotate + 5-Phospho-alpha-D-ribose 1-diphosphate <=> Orotidine 5'-phosphate. Orotidine 5'-phosphate + Diphosphate <=> Orotate + 5-Phospho-alpha-D-ribose 1-diphosphate (R01870, EC 2.4.2.10). Catalysed by orotate phosphoribosyltransferase: VO64_2877.
(6) Orotidine 5'-phosphate <=> UMP. Orotidine 5'-phosphate <=> UMP + CO2 (R00965, EC 4.1.1.23). Catalysed by orotidine-5'-phosphate decarboxylase: VO64_1433.

Pyocyanine biosynthesis, chorismate => pyocyanine (module M00835, partly present)
(1) Chorismate <=> 2-Amino-2-deoxyisochorismate. 2-Amino-2-deoxyisochorismate + L-Glutamate <=> Chorismate + L-Glutamine (R08956, EC 2.6.1.86). Catalysed by 2-amino-4-deoxychorismate synthase: VO64_0338.
(2) 2-Amino-2-deoxyisochorismate <=> (5S,6S)-6-Amino-5-hydroxycyclohexa-1,3-diene-1-carboxylate. 2-Amino-2-deoxyisochorismate + H2O <=> (5S,6S)-6-Amino-5-hydroxycyclohexa-1,3-diene-1-carboxylate + Pyruvate (R11463, EC 3.3.2.15). Catalysed by trans-2,3-dihydro-3-hydroxyanthranilic acid synthase: VO64_0337.
(3) (5S,6S)-6-Amino-5-hydroxycyclohexa-1,3-diene-1-carboxylate <=> (1R,6S)-6-Amino-5-oxocyclohex-2-ene-1-carboxylate (R09707, EC 5.3.3.17). Catalysed by trans-2,3-dihydro-3-hydroxyanthranilate isomerase: VO64_0339.
(4) (1R,6S)-6-Amino-5-oxocyclohex-2-ene-1-carboxylate <=> (1R,5aS,6R)-4a-Hydroxy-1,4,4a,5,5a,6,9,10a-octahydrophenazine-1,6-dicarboxylate. 2 (1R,6S)-6-Amino-5-oxocyclohex-2-ene-1-carboxylate <=> (1R,5aS,6R)-4a-Hydroxy-1,4,4a,5,5a,6,9,10a-octahydrophenazine-1,6-dicarboxylate + H2O (R11568). Catalysed by phenazine biosynthesis protein: VO64_0334, VO64_0335.
(5) (1R,5aS,6R)-4a-Hydroxy-1,4,4a,5,5a,6,9,10a-octahydrophenazine-1,6-dicarboxylate <=> (1R,6R)-1,4,5,5a,6,9-Hexahydrophenazine-1,6-dicarboxylate. (1R,5aS,6R)-4a-Hydroxy-1,4,4a,5,5a,6,9,10a-octahydrophenazine-1,6-dicarboxylate <=> (1R,6R)-1,4,5,5a,6,9-Hexahydrophenazine-1,6-dicarboxylate + H2O (R11569). Catalysed by phenazine biosynthesis protein: VO64_0334, VO64_0335.
(6) (1R,6R)-1,4,5,5a,6,9-Hexahydrophenazine-1,6-dicarboxylate <=> (1R,10aS)-1,4,10,10a-Tetrahydrophenazine-1-carboxylate. (1R,6R)-1,4,5,5a,6,9-Hexahydrophenazine-1,6-dicarboxylate + Oxygen <=> (1R,10aS)-1,4,10,10a-Tetrahydrophenazine-1-carboxylate + Hydrogen peroxide + CO2 (R11570). Non-enzymatic.
(7) (1R,10aS)-1,4,10,10a-Tetrahydrophenazine-1-carboxylate <=> (10aS)-10,10a-Dihydrophenazine-1-carboxylate. (1R,10aS)-1,4,10,10a-Tetrahydrophenazine-1-carboxylate + Oxygen <=> (10aS)-10,10a-Dihydrophenazine-1-carboxylate + Hydrogen peroxide (R11491, EC 1.10.3.16). Catalysed by dihydrophenazinedicarboxylate synthase: VO64_0340.
(8) (10aS)-10,10a-Dihydrophenazine-1-carboxylate <=> 5,10-Dihydrophenazine-1-carboxylate (R11576). Non-enzymatic.
(9) 5,10-Dihydrophenazine-1-carboxylate <=> Phenazine-1-carboxylate. 5,10-Dihydrophenazine-1-carboxylate + Oxygen <=> Phenazine-1-carboxylate + Hydrogen peroxide (R11577). Non-enzymatic.
(10) Phenazine-1-carboxylate <=> 5-Methylphenazine-1-carboxylate. Reaction R11533. No gene is listed for this step.
(11) 5-Methylphenazine-1-carboxylate <=> Pyocyanine. Reaction R11346. No gene is listed for this step.

Lysine degradation, bacteria, L-lysine => D-lysine => succinate (module M00960, partly present)
(1) L-Lysine <=> D-Lysine (R00460, EC 5.1.1.10). Catalysed by amino-acid racemase: VO64_0376.
(2) D-Lysine <=> 6-Amino-2-oxohexanoate. Reaction R13034. No gene is listed for this step.
(3) 6-Amino-2-oxohexanoate <=> Delta1-Piperideine-2-carboxylate. 6-Amino-2-oxohexanoate <=> Delta1-Piperideine-2-carboxylate + H2O (R04175). Non-enzymatic.
(4) Delta1-Piperideine-2-carboxylate <=> L-Pipecolate. L-Pipecolate + NADP+ <=> Delta1-Piperideine-2-carboxylate + NADPH + H+ (R02203, EC 1.5.1.21). Catalysed by delta1-piperideine-2-carboxylate reductase: VO64_5794.
(5) L-Pipecolate <=> (S)-2,3,4,5-Tetrahydropyridine-2-carboxylate. (S)-2,3,4,5-Tetrahydropyridine-2-carboxylate <=> L-Pipecolate (R08414). Catalysed by L-pipecolate oxidase: VO64_3628.
(6) (S)-2,3,4,5-Tetrahydropyridine-2-carboxylate <=> L-2-Aminoadipate 6-semialdehyde. Reaction R02317. No gene is listed for this step.
(7) L-2-Aminoadipate 6-semialdehyde <=> L-2-Aminoadipate (R13037). Catalysed by L-aminoadipate-semialdehyde dehydrogenase: VO64_3627.
(8) L-2-Aminoadipate <=> 2-Oxoadipate. L-2-Aminoadipate + 2-Oxoglutarate <=> 2-Oxoadipate + L-Glutamate (R01939, EC 2.6.1.39). Catalysed by 2-aminoadipate transaminase: VO64_1970.
(9) 2-Oxoadipate <=> (R)-2-Hydroxyglutarate. 2-Oxoadipate + Oxygen <=> (R)-2-Hydroxyglutarate + CO2 (R13011, EC 1.13.11.93). Catalysed by 2-oxoadipate dioxygenase/decarboxylase: VO64_0750.
(10) (R)-2-Hydroxyglutarate <=> 2-Oxoglutarate. Reaction R13036. No gene is listed for this step.
(11) 2-Oxoglutarate <=> Succinate. Reaction R12216. No gene is listed for this step.

NAD biosynthesis, tryptophan => quinolinate => NAD (module M00912, partly present)
(1) L-Tryptophan <=> L-Formylkynurenine. L-Tryptophan + Oxygen <=> L-Formylkynurenine (R00678, EC 1.13.11.11). Catalysed by tryptophan 2,3-dioxygenase: VO64_2040.
(2) L-Formylkynurenine <=> L-Kynurenine. L-Formylkynurenine + H2O <=> Formate + L-Kynurenine (R01959, EC 3.5.1.9). Catalysed by arylformamidase: VO64_2041.
(3) L-Kynurenine <=> 3-Hydroxy-L-kynurenine. Reaction R01960. No gene is listed for this step.
